Pathway: Degradation of aromatic compounds - Chryseobacterium sp. D764
KEGG pathway chrd01220
Organism: Chryseobacterium sp. D764 (Prokaryotes > Bacteria > Bacteroidota > Chryseobacterium)
Derived from the reference map by orthology, which does not show that the pathway is active here.
Only part of this genome's gene assignments is listed here.
Class: Pathway map

Reactions
* 1-Hydroxymethylnaphthalene => 1-Naphthaldehyde. 1-Hydroxymethylnaphthalene + NAD+ <=> 1-Naphthaldehyde + NADH + H+ (R06917, EC 1.1.1.1). Catalysed by alcohol dehydrogenase, propanol-preferring: adhP (KYG33_09045).
* (2-Naphthyl)methanol => 2-Naphthaldehyde. (2-Naphthyl)methanol + NAD+ <=> 2-Naphthaldehyde + NADH + H+ (R06927, EC 1.1.1.1). Catalysed by alcohol dehydrogenase, propanol-preferring: adhP.
